One subsystem of AGORA 1.03 Streptococcus dysgalactiae subsp. dysgalactiae ATCC 27957, a genome-scale metabolic model of Streptococcus dysgalactiae subsp. dysgalactiae ATCC 27957: 7 reactions and 8 genes.

1. Alanine Racemase, EC 5.1.1.1
   L-alanine <-> D-alanine  (cytosol)
   Genes: 663952.3.peg.1926

2. D-alanine--D-alanine ligase (EC 6.3.2.4)
   2 D-alanine + ATP -> ADP + D-Alanyl-D-alanine + H+ + phosphate  (cytosol)
   Genes: unknown gene

3. N-Acetyl-L-Aspartate Amidohydrolase, EC 3.5.1.14, 3.5.1.15
   N-acetyl-L-aspartate(2-) + H2O -> acetate + L-aspartate(1-)  (cytosol)
   Genes: g.2862.peg.1802

4. asparagine synthetase, EC 6.3.1.1, 6.3.5.4
   L-aspartate(1-) + ATP + Ammonium -> AMP + L-asparagine + H+ + Diphosphate  (cytosol)
   Genes: 663952.3.peg.1549

5. L-Asparagine Amidohydrolase / Cyanoamino Acid Metabolism / Nitrogen Metabolism Ec:3.5.1.1 Ec:3.5.1.38
   L-asparagine + H2O -> L-aspartate(1-) + Ammonium  (cytosol)
   Genes: 663952.3.peg.1911

6. L-aspartase, EC 4.3.1.1
   L-aspartate(1-) -> Fumarate + Ammonium  (cytosol)
   Genes: 663952.3.peg.293

7. Aspartate Transaminase, EC 2.6.1.1
   2-Oxoglutarate + L-aspartate(1-) <-> L-glutamate(1-) + Oxaloacetate  (cytosol)
   Genes: 663952.3.peg.1907 or 663952.3.peg.663 or 663952.3.peg.730

Genes: 663952.3.peg.1926, 663952.3.peg.1549, 663952.3.peg.293, 663952.3.peg.1907, 663952.3.peg.663, 663952.3.peg.730, g.2862.peg.1802, 663952.3.peg.1911

Subsystem: Alanine and aspartate metabolism